Reactions with no subsystem in Streptococcus agalactiae FSL S3 608
Subsystem of AGORA2 Streptococcus agalactiae FSL S3 608, a genome-scale metabolic model of Streptococcus agalactiae FSL S3 608, version 2.01. It holds 8 reactions and 10 genes.

- ADP [cytosol] + 4 proton [extracellular space] + hydrogenphosphate [cytosol] => ATP [cytosol] + Water [cytosol] + 3 proton [cytosol]. ATP synthase (four protons for one ATP) (EC 3.6.3.14), encoded by unknown gene and SAG0017_RS0111910 and unknown genes and SAG0017_RS0111900 and SAG0017_RS0111905 and SAG0017_RS0111895 and SAG0017_RS0111890 and unknown gene.
- 2 proton [cytosol] + 0.5 O2 [cytosol] + Ubiquinol-8 [cytosol] => Water [cytosol] + 2 proton [extracellular space] + Ubiquinone-8 [cytosol]. cytochrome oxidase bd (ubiquinol-8: 2 protons) (EC 1.10.3.14), encoded by 1154778.3.1356_17.peg or 1154778.3.1357.peg.
- Hydrogen [cytosol] + 2 proton [cytosol] + Ubiquinone-8 [cytosol] => 2 proton [extracellular space] + Ubiquinol-8 [cytosol]. hydrogenase (ubiquinone-8: 2 protons) (EC 1.12.99.6), encoded by unknown genes and SAG0017_RS0106975 and unknown gene.
- proton + Nicotinamide adenine dinucleotide - reduced + Ubiquinone-8 => Nicotinamide adenine dinucleotide + Ubiquinol-8 in the cytosol. NADH dehydrogenase (ubiquinone-8 ) (EC 1.6.5.3), encoded by SAG0017_RS0106970 or SAG0017_RS0102310.
- 2-Demethylmenaquinone 8 + proton + Nicotinamide adenine dinucleotide - reduced => 2-Demethylmenaquinol 8 + Nicotinamide adenine dinucleotide in the cytosol. NADH dehydrogenase (demethylmenaquinone-8 & 0 protons) (EC 1.6.5.3), encoded by SAG0017_RS0106970 or SAG0017_RS0102310.
- 2 proton [cytosol] + Menaquinol 8 [cytosol] + 0.5 O2 [cytosol] => Water [cytosol] + 2 proton [extracellular space] + Menaquinone 8 [cytosol]. cytochrome oxidase bd (menaquinol-8: 2 protons) (EC 1.10.3.12), encoded by 1154778.3.1356_17.peg or 1154778.3.1357.peg.
- proton + Menaquinone 8 + Nicotinamide adenine dinucleotide - reduced => Menaquinol 8 + Nicotinamide adenine dinucleotide in the cytosol. NADH dehydrogenase (menaquinone-8 & 0 protons) (EC 1.6.5.3), encoded by SAG0017_RS0106970 or SAG0017_RS0102310.
- 0.0079397 10-Formyltetrahydrofolate + 0.0079397 2-Demethylmenaquinone 8 + 0.0079397 5-Methyltetrahydrofolate + 0.0079397 acyl carrier protein + 0.0018061 Peptidoglycan polymer (n subunits) + 0.0079397 Adenosylcobalamin + 0.0018061 Anteisoheptadecanoyllipoteichoic acid (n=24), linked, unsubstituted + 0.0018061 Anteisoheptadecanoyllipoteichoic acid (n=24), linked, N-acetyl-D-glucosamine + 0.0018061 Anteisoheptadecanoyllipoteichoic acid (n=24), linked, D-alanine substituted + 0.0018061 Anteisoheptadecanoyllipoteichoic acid (n=24), linked, glucose substituted + 0.26756 L-alanine + 0.0079397 S-Adenosyl-L-methionine + 0.1934 L-arginine + 0.14833 L-asparagine + 0.14833 L-aspartate + 41.2914 ATP + 0.0079397 calcium(2+) + 0.0079397 Chloride + 0.0085871 cardiolipin (tetraoctadecanoyl, n-C18:0) + 0.0085871 cardiolipin (14-methyl-hexadecanoyl, anteiso-C17) + 0.0085871 cardiolipin (15-methyl-hexadecanoyl, iso-C17) + 0.0079397 Coenzyme A + 0.0079397 Co2+ + 0.026124 CTP + 0.0079397 Cu2+ + 0.056954 L-cysteine + 0.017228 dATP + 0.0096489 dCTP + 0.0096489 dGTP + DNA replication + 0.017228 dTTP + 0.0079397 Flavin adenine dinucleotide oxidized + 0.0079397 Fe2+ + 0.0079397 Fe3+ + 0.261 L-glutamine + 0.261 L-glutamate + 0.40933 Glycine + 0.0018061 glycerol teichoic acid (n=45), linked, unsubstituted + 0.0018061 glycerol teichoic acid (n=45), linked, D-ala substituted + 0.0018061 glycerol teichoic acid (n=45), linked, glucose substituted + 0.0079397 Reduced glutathione + 0.042403 GTP + 41.257 proton + 0.081948 L-histidine + 0.0018061 Isoheptadecanoyllipoteichoic acid (n=24), linked, unsubstituted + 0.0018061 Isoheptadecanoyllipoteichoic acid (n=24), linked, N-acetyl-D-glucosamine + 0.0018061 Isoheptadecanoyllipoteichoic acid (n=24), linked, D-alanine substituted + 0.0018061 Isoheptadecanoyllipoteichoic acid (n=24), linked, glucose substituted + 0.27043 L-isoleucine + 0.0079397 potassium + 0.34746 L-leucine + 0.3237 L-lysine + 0.1135 L-methionine + 0.0079397 magnesium + 0.0079397 Mn2+ + 0.0079397 Menaquinone 8 + 0.0079397 Nicotinamide adenine dinucleotide + 0.0079397 Nicotinamide adenine dinucleotide phosphate + 0.0085871 phosphatidylethanolamine (dioctadecanoyl, n-C18:0) + 0.0085871 Phosphatidylethanolamine (14-methyl-hexadecanoyl, anteiso-C17) + 0.0085871 Phosphatidylethanolamine (15-methyl-hexadecanoyl, iso-C17) + 0.0085871 Phosphatidylglycerol (dioctadecanoyl, n-C18:0) + 0.0085871 Phosphatidylglycerol (14-methyl-hexadecanoyl, anteiso-C17) + 0.0085871 Phosphatidylglycerol (15-methyl-hexadecanoyl, iso-C17) + 0.17619 L-phenylalanine + 0.0079397 Protoheme + 0.16103 L-proline + Protein biosynthesis + 0.0079397 Putrescine + 0.0079397 Pyridoxal 5-phosphate + 0.0079397 Ubiquinone-8 + 0.0079397 Riboflavin + RNA transcription + 0.21675 L-serine + 0.0079397 Siroheme + 0.0079397 sulfate + 0.0079397 Spermidine + 0.0018061 Stearoyllipoteichoic acid (n=24), linked, unsubstituted + 0.0018061 Stearoyllipoteichoic acid (n=24), linked, N-acetyl-D-glucosamine + 0.0018061 Stearoyllipoteichoic acid (n=24), linked, D-alanine substituted + 0.0018061 Stearoyllipoteichoic acid (n=24), linked, glucose substituted + 0.0018061 minor teichoic acid (acetylgalactosamine glucose phosphate, n=30) + 0.0079397 5,6,7,8-Tetrahydrofolate + 0.0079397 Thiamine diphosphate + 0.18684 L-threonine + 0.054496 L-tryptophan + 0.11104 L-tyrosine + 0.0018061 Undecaprenyl diphosphate + 0.028225 UTP + 0.30772 L-valine + 0.0079397 Zinc => 0.0072242 Peptidoglycan polymer (n-1 subunits) + 41.257 ADP + 0.0079397 apoprotein + Produced biomass + 0.0079397 Cobinamide + 0.0079397 5,6-Dimethylbenzimidazole + 45.354 Water + 41.2491 hydrogenphosphate + 0.1849 Diphosphate in the cytosol. bio1, no gene assigned.